Model Exported from COBRA Toolbox (emilpaulitz/PCM): MetaCyc:L-phenylalanine degradation III
Organism: an organism or community that the file does not name
4 reactions and 2 genes.

1. L-Phenylalanine:2-oxoglutarate aminotransferase, EC 2.6.1.1, 2.6.1.9
   alpha-Ketoglutarate, 2-Oxoglutarate + Phenylalanine + 0.0205236 prot_G00586 => Glutamate + Phenylpyruvate  (chloroplast)
   Genes: ATTul_0_2G22120

2. L-Phenylalanine:2-oxoglutarate aminotransferase (reversible), EC 2.6.1.1, 2.6.1.9
   Glutamate + Phenylpyruvate + 0.0205236 prot_G00586 => alpha-Ketoglutarate, 2-Oxoglutarate + Phenylalanine  (chloroplast)
   Genes: ATTul_0_2G22120

3. L-Phenylalanine:2-oxoglutarate aminotransferase, EC 2.6.1.1, 2.6.1.9
   alpha-Ketoglutarate, 2-Oxoglutarate + Phenylalanine + 0.0201239 prot_G01163 => Glutamate + Phenylpyruvate  (chloroplast)
   Genes: ATTul_0_4G39480

4. L-Phenylalanine:2-oxoglutarate aminotransferase (reversible), EC 2.6.1.1, 2.6.1.9
   Glutamate + Phenylpyruvate + 0.0201239 prot_G01163 => alpha-Ketoglutarate, 2-Oxoglutarate + Phenylalanine  (chloroplast)
   Genes: ATTul_0_4G39480